Riboflavin metabolism in Gardnerella vaginalis
Subsystem of 2702.185 (emmamglass/bacterialvaginosis_interactions), a genome-scale metabolic model of Gardnerella vaginalis. It holds 5 reactions and 4 genes.
The model file names no subsystems; reactions are grouped by the subsystem or pathway that their identifiers have in BiGG, VMH, KEGG or MetaCyc, so a group may be only a fragment of its pathway.
Identifiers like clt:CM240_0372 are KEGG genes, often of other species, which seem to stand in for this genome's matching genes.

1. 5-amino-6-(5-phosphoribitylamino)uracil phosphatase (rxn31834_c), EC 3.1.3.-, 3.1.3.104
   5-Amino-6--5-phosphoribitylaminouracil + H2O → 4--1-D-Ribitylamino-5-aminouracil + Phosphate  (cytosol)
   Genes: clt:CM240_0372

2. FAD nucleotidohydrolase (rxn00121_c), EC 3.6.1.18, 3.6.1.9
   FAD + H2O → FMN + AMP + 2 H+  (cytosol)

3. ATP:riboflavin 5'-phosphotransferase (rxn32424_c), EC 2.7.1.26
   Riboflavin + ATP ⇌ FMN + ADP  (cytosol)
   Genes: sbr:SY1_23010 or gvg:HMPREF0421_20346 or pra:PALO_10240

4. ATP:FMN adenylyltransferase (rxn33129_c), EC 2.7.7.2
   ATP + FMN → FAD + PPi  (cytosol)
   Genes: sbr:SY1_23010 or gvg:HMPREF0421_20346

5. Fmn Hydrolase (rxn38689_c), EC 3.1.3.-, 3.1.3.102, 3.1.3.2
   H2O + FMN → Phosphate + H+ + Riboflavin  (cytosol)
   Genes: pra:PALO_10240